# Metabolic pathways - Bacillus sp. S3 (part 7 of 8)
KEGG pathway baca01100
Organism: Bacillus sp. S3 (Prokaryotes > Bacteria > Bacilli > Bacillus)
Genes are placed on KEGG's reference pathway by orthology. The organism may not use every step.

Further reactions:
  2-Polyprenyl-6-methoxy-1,4-benzoquinone <=> 2-Polyprenyl-3-methyl-6-methoxy-1,4-benzoquinone. 2-Polyprenyl-6-methoxy-1,4-benzoquinone + S-Adenosyl-L-methionine <=> 2-Polyprenyl-3-methyl-6-methoxy-1,4-benzoquinone + S-Adenosyl-L-homocysteine (R08774). Catalysed by demethylmenaquinone methyltransferase / 2-methoxy-6-polyprenyl-1,4-benzoquinol methylase: FAY30_15995.
  Links Ubiquinol and Ubiquinone. 2 Ubiquinol + Oxygen + 4 H+ <=> 2 Ubiquinone + 2 H2O + 4 H+ (R11325, EC 7.1.1.7). Catalysed by cytochrome bd ubiquinol oxidase subunit I: FAY30_20475; cytochrome bd ubiquinol oxidase subunit II: FAY30_20470.
  Carboxynorspermidine <=> Norspermidine. Carboxynorspermidine <=> Norspermidine + CO2 (R09082, EC 4.1.1.96). Catalysed by carboxynorspermidine decarboxylase: nspC (FAY30_03885).
  L-Homocysteine <=> Hydrogen sulfide. L-Homocysteine + H2O <=> Hydrogen sulfide + Ammonia + 2-Oxobutanoate (R01283, EC 4.4.1.2). Catalysed by cystathionine gamma-lyase / homocysteine desulfhydrase: FAY30_17470.
  meso-2,6-Diaminoheptanedioate <=> UDP-N-acetylmuramoyl-L-alanyl-gamma-D-glutamyl-meso-2,6-diaminopimelate. ATP + UDP-N-acetylmuramoyl-L-alanyl-D-glutamate + meso-2,6-Diaminoheptanedioate <=> ADP + Orthophosphate + UDP-N-acetylmuramoyl-L-alanyl-gamma-D-glutamyl-meso-2,6-diaminopimelate (R02788, EC 6.3.2.13). Catalysed by UDP-N-acetylmuramoyl-L-alanyl-D-glutamate--2,6-diaminopimelate ligase: FAY30_08700.
  UDP-N-acetylmuramoyl-L-alanyl-gamma-D-glutamyl-meso-2,6-diaminopimelate <=> UDP-N-acetylmuramoyl-L-alanyl-D-glutamyl-6-carboxy-L-lysyl-D-alanyl-D-alanine. ATP + UDP-N-acetylmuramoyl-L-alanyl-gamma-D-glutamyl-meso-2,6-diaminopimelate + D-Alanyl-D-alanine <=> ADP + Orthophosphate + UDP-N-acetylmuramoyl-L-alanyl-D-glutamyl-6-carboxy-L-lysyl-D-alanyl-D-alanine (R04617, EC 6.3.2.10). Catalysed by UDP-N-acetylmuramoyl-tripeptide--D-alanyl-D-alanine ligase: FAY30_01415.
  UDP-N-acetylmuramoyl-L-alanyl-D-glutamyl-6-carboxy-L-lysyl-D-alanyl-D-alanine <=> Undecaprenyl-diphospho-N-acetylmuramoyl-L-alanyl-D-glutamyl-meso-2,6-diaminopimeloyl-D-alanyl-D-alanine. UDP-N-acetylmuramoyl-L-alanyl-D-glutamyl-6-carboxy-L-lysyl-D-alanyl-D-alanine + di-trans,poly-cis-Undecaprenyl phosphate <=> UMP + Undecaprenyl-diphospho-N-acetylmuramoyl-L-alanyl-D-glutamyl-meso-2,6-diaminopimeloyl-D-alanyl-D-alanine (R05630, EC 2.7.8.13). Catalysed by phospho-N-acetylmuramoyl-pentapeptide-transferase: FAY30_08710.
  Undecaprenyl-diphospho-N-acetylmuramoyl-L-alanyl-D-glutamyl-meso-2,6-diaminopimeloyl-D-alanyl-D-alanine <=> Undecaprenyl-diphospho-N-acetylmuramoyl-(N-acetylglucosamine)-L-alanyl-D-glutamyl-meso-2,6-diaminopimeloyl-D-alanyl-D-alanine. Undecaprenyl-diphospho-N-acetylmuramoyl-L-alanyl-D-glutamyl-meso-2,6-diaminopimeloyl-D-alanyl-D-alanine + UDP-N-acetyl-alpha-D-glucosamine <=> Undecaprenyl-diphospho-N-acetylmuramoyl-(N-acetylglucosamine)-L-alanyl-D-glutamyl-meso-2,6-diaminopimeloyl-D-alanyl-D-alanine + UDP (R05032, EC 2.4.1.227). Catalysed by UDP-N-acetylglucosamine--N-acetylmuramyl-(pentapeptide) pyrophosphoryl-undecaprenol N-acetylglucosamine transferase: murG (FAY30_08725), FAY30_26160.
  Sucrose <=> D-Glucose + D-Fructose. Sucrose + H2O <=> D-Fructose + D-Glucose (R00801, EC 3.2.1.20, 3.2.1.26). Catalysed by alpha-glucosidase: FAY30_05380; beta-fructofuranosidase: FAY30_05305.
  alpha,alpha'-Trehalose 6-phosphate <=> D-Glucose. H2O + alpha,alpha'-Trehalose 6-phosphate <=> D-Glucose + D-Glucose 6-phosphate (R00837, EC 3.2.1.122, 3.2.1.93). Catalysed by trehalose-6-phosphate hydrolase: treC (FAY30_12735); maltose-6'-phosphate glucosidase: FAY30_23865.
  Cellobiose <=> D-Glucose. Cellobiose + H2O <=> 2 D-Glucose (R00306, EC 3.2.1.21). Catalysed by beta-glucosidase: FAY30_01810.
  Cellodextrin <=> Cellobiose. Cellodextrin + (n-2) H2O <=> (n-2) D-Glucose + Cellobiose (R02887, EC 3.2.1.21). Catalysed by beta-glucosidase: FAY30_01810.
  beta-D-Glucoside <=> D-Glucose. beta-D-Glucoside + H2O <=> D-Glucose + ROH (R03527, EC 3.2.1.21). Catalysed by beta-glucosidase: FAY30_01810.
  D-Glucuronolactone <=> D-Glucarate. D-Glucuronolactone + NAD+ + 2 H2O <=> D-Glucarate + NADH + H+ (R02957, EC 1.2.1.3). Catalysed by aldehyde dehydrogenase (NAD+): FAY30_13120, FAY30_23635.
  O-Succinyl-L-homoserine <=> 2-Oxobutanoate. O-Succinyl-L-homoserine + H2O <=> 2-Oxobutanoate + Succinate + Ammonia (R00999, EC 2.5.1.48). Catalysed by cystathionine gamma-synthase: FAY30_19480.
  O-Succinyl-L-homoserine <=> L-Homocysteine. O-Succinyl-L-homoserine + Hydrogen sulfide <=> L-Homocysteine + Succinate (R01288, EC 2.5.1.48). Catalysed by cystathionine gamma-synthase: FAY30_19480.
  Indole-3-acetaldehyde <=> Indole-3-acetate. Indole-3-acetaldehyde + NAD+ + H2O <=> Indole-3-acetate + NADH + H+ (R02678, EC 1.2.1.3). Catalysed by aldehyde dehydrogenase (NAD+): FAY30_13120, FAY30_23635.
  (Indol-3-yl)acetamide <=> Indole-3-acetate. (Indol-3-yl)acetamide + H2O <=> Indole-3-acetate + Ammonia (R03096, EC 3.5.1.4). Catalysed by amidase: FAY30_05770, FAY30_05915, FAY30_13940.
  3-Indoleacetonitrile <=> Indole-3-acetate. 3-Indoleacetonitrile + 2 H2O <=> Indole-3-acetate + Ammonia (R03093, EC 3.5.5.1). Catalysed by nitrilase: FAY30_09500.
  L-Formylkynurenine <=> Formylanthranilate. L-Formylkynurenine + H2O <=> Formylanthranilate + L-Alanine (R03936, EC 3.7.1.3). Catalysed by kynureninase: kynU.
  Formylanthranilate <=> Anthranilate. Formylanthranilate + H2O <=> Formate + Anthranilate (R00988, EC 3.5.1.9). Catalysed by arylformamidase: kynB.
  Anthranilate <=> L-Kynurenine. L-Kynurenine + H2O <=> Anthranilate + L-Alanine (R00987, EC 3.7.1.3). Catalysed by kynureninase: kynU.
  3-Hydroxyanthranilate <=> Cinnavalininate. 2 3-Hydroxyanthranilate + 4 Oxygen <=> Cinnavalininate + 2 Superoxide + 2 Hydrogen peroxide + 2 H+ (R02670, EC 1.11.1.6). Catalysed by catalase: FAY30_10595, FAY30_22250.
  Nicotinate D-ribonucleotide <=> Nicotinate. Nicotinate D-ribonucleotide + Diphosphate + ADP + Orthophosphate <=> Nicotinate + 5-Phospho-alpha-D-ribose 1-diphosphate + ATP + H2O + H+ (R01724, EC 6.3.4.21). Catalysed by nicotinate phosphoribosyltransferase: FAY30_02240.
  Nicotinate D-ribonucleotide <=> Nicotinate D-ribonucleoside. Nicotinate D-ribonucleotide + H2O <=> Nicotinate D-ribonucleoside + Orthophosphate (R03346, EC 3.1.3.5). Catalysed by 2',3'-cyclic-nucleotide 2'-phosphodiesterase / 3'-nucleotidase / 5'-nucleotidase: FAY30_20695.
  Nicotinate D-ribonucleoside <=> Nicotinate. Nicotinate D-ribonucleoside + Orthophosphate <=> Nicotinate + alpha-D-Ribose 1-phosphate + H+ (R02295, EC 2.4.2.1). Catalysed by purine-nucleoside phosphorylase: FAY30_16335; purine-nucleoside phosphorylase: deoD.
  NAD+ <=> NADP+. ATP + NAD+ <=> ADP + NADP+ (R00104, EC 2.7.1.23). Catalysed by NAD+ kinase: FAY30_07700, FAY30_18445.
  dGDP <=> dGTP. dGTP + Pyruvate <=> dGDP + Phosphoenolpyruvate (R01858, EC 2.7.1.40). Catalysed by pyruvate kinase: pyk.
  dGDP <=> dGMP. ATP + dGMP <=> ADP + dGDP (R02090, EC 2.7.4.8). Catalysed by guanylate kinase: FAY30_03630, FAY30_08905.
  dCDP <=> dCMP. ATP + dCMP <=> ADP + dCDP (R01665, EC 2.7.4.25). Catalysed by CMP/dCMP kinase: FAY30_16070.
  4-Methyl-2-oxopentanoate <=> L-Leucine. L-Leucine + H2O + NAD+ <=> 4-Methyl-2-oxopentanoate + Ammonia + NADH + H+ (R01088, EC 1.4.1.9). Catalysed by leucine dehydrogenase: FAY30_16570.
  Links Enzyme N6-(lipoyl)lysine + 4-Methyl-2-oxopentanoate and [Dihydrolipoyllysine-residue (2-methylpropanoyl)transferase] S-(3-methylbutanoyl)dihydrolipoyllysine. 4-Methyl-2-oxopentanoate + Enzyme N6-(lipoyl)lysine <=> [Dihydrolipoyllysine-residue (2-methylpropanoyl)transferase] S-(3-methylbutanoyl)dihydrolipoyllysine + CO2 (R01702, EC 1.2.4.4). Catalysed by 2-oxoisovalerate dehydrogenase E1 component subunit alpha: FAY30_16555; 2-oxoisovalerate dehydrogenase E1 component subunit beta: FAY30_16550.
  L-Alanine <=> Pyruvate. L-Alanine + NAD+ + H2O <=> Pyruvate + Ammonia + NADH + H+ (R00396, EC 1.4.1.1). Catalysed by alanine dehydrogenase: ald (FAY30_06870), ald (FAY30_14105), ald (FAY30_18380).
  L-Alanine <=> D-Alanine (R00401, EC 5.1.1.1). Catalysed by alanine racemase: FAY30_01460.
  2,3-Dihydroxytoluene <=> 2-Hydroxy-6-keto-2,4-heptadienoate. 2,3-Dihydroxytoluene + Oxygen <=> 2-Hydroxy-6-keto-2,4-heptadienoate (R04089, EC 1.13.11.2). Catalysed by catechol 2,3-dioxygenase: FAY30_11680; catechol 2,3-dioxygenase: FAY30_03115, FAY30_09750.
  Formate <=> CO2. Formate + NAD+ <=> H+ + CO2 + NADH (R00519, EC 1.17.1.9). Catalysed by formate dehydrogenase major subunit: fdnG (FAY30_25315).
  4-Guanidinobutanamide <=> 4-Guanidinobutanoate. 4-Guanidinobutanamide + H2O <=> 4-Guanidinobutanoate + Ammonia (R03180, EC 3.5.1.4). Catalysed by amidase: FAY30_05770, FAY30_05915, FAY30_13940.
  D-Arginine <=> 5-Guanidino-2-oxopentanoate. D-Arginine + 2-Oxo acid <=> 5-Guanidino-2-oxopentanoate + D-Amino acid (R02924, EC 2.6.1.21). Catalysed by D-alanine transaminase: dat.
  Indole <=> L-Tryptophan. L-Serine + Indole <=> L-Tryptophan + H2O (R00674, EC 4.2.1.20). Catalysed by tryptophan synthase alpha chain: FAY30_15035; tryptophan synthase beta chain: trpB.
  Pyridoxamine phosphate <=> Pyridoxamine. ATP + Pyridoxamine <=> ADP + Pyridoxamine phosphate (R02493, EC 2.7.1.35). Catalysed by pyridoxine kinase: pdxK.
  D-Gluconic acid <=> 6-Phospho-D-gluconate. ATP + D-Gluconic acid <=> ADP + 6-Phospho-D-gluconate (R01737, EC 2.7.1.12). Catalysed by gluconokinase: FAY30_06710.
  2-Dehydro-3-deoxy-D-gluconate <=> (4S)-4,6-Dihydroxy-2,5-dioxohexanoate. 2-Dehydro-3-deoxy-D-gluconate + NAD+ <=> (4S)-4,6-Dihydroxy-2,5-dioxohexanoate + NADH + H+ (R01542, EC 1.1.1.127). Catalysed by 2-dehydro-3-deoxy-D-gluconate 5-dehydrogenase: kduD (FAY30_24020).
  O-Phospho-L-serine <=> L-Cysteine. O-Phospho-L-serine + Hydrogen sulfide <=> L-Cysteine + Orthophosphate (R07274, EC 2.5.1.47). Catalysed by cysteine synthase: cysK.
  Thiamine <=> 5-(2-Hydroxyethyl)-4-methylthiazole + 4-Amino-5-hydroxymethyl-2-methylpyrimidine. Thiamine + H2O <=> 4-Amino-5-hydroxymethyl-2-methylpyrimidine + 5-(2-Hydroxyethyl)-4-methylthiazole + H+ (R02133, EC 3.5.99.2). Catalysed by thiaminase (transcriptional activator TenA): tenA (FAY30_04595), tenA (FAY30_11280).
  4-Amino-5-aminomethyl-2-methylpyrimidine <=> 4-Amino-5-hydroxymethyl-2-methylpyrimidine. 4-Amino-5-aminomethyl-2-methylpyrimidine + H2O <=> 4-Amino-5-hydroxymethyl-2-methylpyrimidine + Ammonia (R09993, EC 3.5.99.2). Catalysed by thiaminase (transcriptional activator TenA): tenA.
  Thymine <=> Thymidine. Thymidine + Orthophosphate <=> Thymine + 2-Deoxy-D-ribose 1-phosphate (R01570, EC 2.4.2.2). Catalysed by pyrimidine-nucleoside phosphorylase: FAY30_16330.
  Thymidine <=> dTMP. ATP + Thymidine <=> ADP + dTMP (R01567, EC 2.7.1.21). Catalysed by thymidine kinase: FAY30_25050.
  Thymidine <=> dTMP. dTMP + H2O <=> Thymidine + Orthophosphate (R01569, EC 3.1.3.5). Catalysed by 2',3'-cyclic-nucleotide 2'-phosphodiesterase / 3'-nucleotidase / 5'-nucleotidase: FAY30_20695.
  3-Hydroxypimeloyl-CoA <=> 3-Oxopimeloyl-CoA. 3-Hydroxypimeloyl-CoA + NAD+ <=> 3-Oxopimeloyl-CoA + NADH + H+ (R05305, EC 1.1.1.35). Catalysed by 3-hydroxyacyl-CoA dehydrogenase: FAY30_19920.
  3-Oxopimeloyl-CoA <=> Glutaryl-CoA. 3-Oxopimeloyl-CoA + CoA <=> Glutaryl-CoA + Acetyl-CoA (R05586, EC 2.3.1.16). Catalysed by acetyl-CoA acyltransferase: FAY30_05705, FAY30_19915.
  Biotin <=> Biotinyl-5'-AMP. ATP + Biotin <=> Diphosphate + Biotinyl-5'-AMP (R01074, EC 6.3.4.15). Catalysed by BirA family transcriptional regulator, biotin operon repressor / biotin---[acetyl-CoA-carboxylase] ligase: FAY30_15865.
  Biotinyl-5'-AMP <=> Holo-[carboxylase]. Biotinyl-5'-AMP + Apo-[carboxylase] <=> AMP + Holo-[carboxylase] (R05145, EC 6.3.4.15). Catalysed by BirA family transcriptional regulator, biotin operon repressor / biotin---[acetyl-CoA-carboxylase] ligase: FAY30_15865.
  Allantoate <=> (S)-Ureidoglycine. Allantoate + H2O <=> (S)-Ureidoglycine + Ammonia + CO2 (R02423, EC 3.5.3.9). Catalysed by allantoate deiminase: FAY30_13515.
  Urea <=> HCO3-. Urea + 2 H2O <=> HCO3- + 2 Ammonia (R13420, EC 3.5.1.5). Catalysed by urease subunit alpha: ureC (FAY30_09895), ureC (FAY30_26205); urease subunit beta: ureB (FAY30_09890), FAY30_26210; urease subunit gamma: FAY30_09885, FAY30_26215.
  HCO3- <=> CO2. HCO3- + H+ <=> CO2 + H2O (R10092, EC 4.2.1.1). Catalysed by carbonic anhydrase: FAY30_18925.
  Starch <=> Dextrin. Starch <=> Dextrin + Maltose (R02112, EC 3.2.1.1). Catalysed by alpha-amylase: FAY30_01780.
  Maltodextrin <=> Maltose. Maltodextrin + H2O <=> Maltose (R11262, EC 3.2.1.1). Catalysed by alpha-amylase: FAY30_01780.
  Maltose <=> D-Glucose. Maltose + H2O <=> 2 D-Glucose (R00028, EC 3.2.1.20). Catalysed by alpha-glucosidase: FAY30_05380.
  S-Adenosyl-L-homocysteine <=> S-Inosyl-L-homocysteine. S-Adenosyl-L-homocysteine + H2O <=> S-Inosyl-L-homocysteine + Ammonia (R00193, EC 3.5.4.28). Catalysed by 5-methylthioadenosine/S-adenosylhomocysteine deaminase: FAY30_07830.
  Tetrahydrobiopterin <=> 4a-Hydroxytetrahydrobiopterin. L-Phenylalanine + Tetrahydrobiopterin + Oxygen <=> L-Tyrosine + 4a-Hydroxytetrahydrobiopterin (R07211, EC 1.14.16.1). Catalysed by phenylalanine-4-hydroxylase: FAY30_05985.
  4a-Hydroxytetrahydrobiopterin <=> Dihydrobiopterin. 4a-Hydroxytetrahydrobiopterin <=> Dihydrobiopterin + H2O (R04734, EC 4.2.1.96). Catalysed by 4a-hydroxytetrahydrobiopterin dehydratase: FAY30_18135.
  Tetrahydrobiopterin <=> 7,8-Dihydrobiopterin. Tetrahydrobiopterin + NADP+ <=> 7,8-Dihydrobiopterin + NADPH + H+ (R11765, EC 1.5.1.3). Catalysed by dihydrofolate reductase: FAY30_15460.
  Naringenin <=> Naringenin 7-O-beta-D-glucoside. Naringenin 7-O-beta-D-glucoside + H2O <=> Naringenin + beta-D-Glucose (R13081, EC 3.2.1.21). Catalysed by beta-glucosidase: FAY30_01810.
  (S)-3-Sulfolactate <=> 3-Sulfopyruvate. (S)-3-Sulfolactate + NAD+ <=> 3-Sulfopyruvate + NADH + H+ (R05693, EC 1.1.1.310). Catalysed by (S)-sulfolactate dehydrogenase: FAY30_23715.
  (2R)-3-Sulfolactate <=> Pyruvate. (2R)-3-Sulfolactate <=> Pyruvate + HSO3- (R07633, EC 4.4.1.24). Catalysed by (2R)-sulfolactate sulfo-lyase subunit alpha: FAY30_23710; (2R)-sulfolactate sulfo-lyase subunit beta: FAY30_23705.
  (S)-4-Hydroxymandelonitrile <=> Dhurrin. Dhurrin + H2O <=> (S)-4-Hydroxymandelonitrile + beta-D-Glucose (R10035, EC 3.2.1.21). Catalysed by beta-glucosidase: FAY30_01810.
  Galactosylceramide <=> Sulfatide. Sulfatide + H2O <=> Galactosylceramide + Sulfate (R04856, EC 3.1.6.1). Catalysed by arylsulfatase: FAY30_21980, FAY30_26840.
  Reduced FMN <=> FMN. Reduced FMN + NADP+ <=> FMN + NADPH + H+ (R05706, EC 1.5.1.38). Catalysed by FMN reductase (NADPH): nfsA (FAY30_12440).
  L-Ribulose 5-phosphate <=> L-Ribulose. ATP + L-Ribulose <=> ADP + L-Ribulose 5-phosphate (R02439, EC 2.7.1.16). Catalysed by L-ribulokinase: araB.
  Formaldehyde <=> Formate. Formaldehyde + NAD+ + H2O <=> Formate + NADH + H+ (R00604, EC 1.2.1.46). Catalysed by glutathione-independent formaldehyde dehydrogenase: fdhA (FAY30_11105).
  S-(Hydroxymethyl)glutathione <=> S-Formylglutathione. S-(Hydroxymethyl)glutathione + NAD+ <=> S-Formylglutathione + NADH + H+ (R06983, EC 1.1.1.284). Catalysed by S-(hydroxymethyl)glutathione dehydrogenase / alcohol dehydrogenase: FAY30_09870.
  (GalNAc)2 (GlcA)1 (S)2 <=> DWA-2. G12336 + H2O <=> DWA-2 + N-Acetylgalactosamine 4-sulfate (R07825, EC 3.2.1.35). Catalysed by hyaluronoglucosaminidase: FAY30_03760, FAY30_21975, FAY30_22485, FAY30_22500, FAY30_22505, FAY30_23745.
  Molybdoenzyme molybdenum cofactor <=> Cytidylyl molybdenum cofactor. Molybdoenzyme molybdenum cofactor + CTP <=> Cytidylyl molybdenum cofactor + Diphosphate (R11582, EC 2.7.7.76). Catalysed by molybdenum cofactor cytidylyltransferase: FAY30_04465.
  Propanoate <=> Propanoyl-CoA. ATP + Propanoate + CoA <=> ADP + Orthophosphate + Propanoyl-CoA (R00920, EC 6.2.1.13). Catalysed by acetate---CoA ligase (ADP-forming): FAY30_11875.
  Propanoate <=> Propanoyl-CoA. ATP + Propanoate + CoA <=> AMP + Diphosphate + Propanoyl-CoA (R00925, EC 6.2.1.1). Catalysed by acetyl-CoA synthetase: FAY30_18455, acsA.
  Propanoate <=> Propanoyl phosphate. ATP + Propanoate <=> ADP + Propanoyl phosphate (R01353, EC 2.7.2.1). Catalysed by acetate kinase: FAY30_18410.
  D-Tagatose 6-phosphate <=> D-Tagatose 1,6-bisphosphate. D-Tagatose 6-phosphate + ATP <=> D-Tagatose 1,6-bisphosphate + ADP (R03236, EC 2.7.1.11, 2.7.1.144). Catalysed by 6-phosphofructokinase 1: pfkA; tagatose 6-phosphate kinase: lacC (FAY30_22215).
  D-Tagatose 1,6-bisphosphate <=> D-Glyceraldehyde 3-phosphate. D-Tagatose 1,6-bisphosphate <=> Glycerone phosphate + D-Glyceraldehyde 3-phosphate (R01069, EC 4.1.2.40). Catalysed by tagatose 1,6-diphosphate aldolase: lacD (FAY30_22210).
  D-Tagatose 6-phosphate <=> D-Tagatose 1,6-bisphosphate. CTP + D-Tagatose 6-phosphate <=> CDP + D-Tagatose 1,6-bisphosphate (R03237, EC 2.7.1.11). Catalysed by 6-phosphofructokinase 1: pfkA.
  D-Tagatose 6-phosphate <=> D-Tagatose 1,6-bisphosphate. UTP + D-Tagatose 6-phosphate <=> UDP + D-Tagatose 1,6-bisphosphate (R03238, EC 2.7.1.11). Catalysed by 6-phosphofructokinase 1: pfkA.
  D-Tagatose 6-phosphate <=> D-Tagatose 1,6-bisphosphate. ITP + D-Tagatose 6-phosphate <=> IDP + D-Tagatose 1,6-bisphosphate (R03239, EC 2.7.1.11). Catalysed by 6-phosphofructokinase 1: pfkA.
  myo-Inositol 4-phosphate <=> myo-Inositol. myo-Inositol 4-phosphate + H2O <=> myo-Inositol + Orthophosphate (R01186, EC 3.1.3.25). Catalysed by myo-inositol-1(or 4)-monophosphatase: FAY30_08435.
  4-Aminobutyraldehyde <=> 4-Aminobutanoate. 4-Aminobutyraldehyde + NADP+ + H2O <=> 4-Aminobutanoate + NADPH + H+ (R01986, EC 1.2.1.3). Catalysed by aldehyde dehydrogenase (NAD+): FAY30_13120, FAY30_23635.
  4-Aminobutyraldehyde <=> 4-Aminobutanoate. 4-Aminobutyraldehyde + NAD+ + H2O <=> 4-Aminobutanoate + NADH + H+ (R02549, EC 1.2.1.3). Catalysed by aldehyde dehydrogenase (NAD+): FAY30_13120, FAY30_23635.
  Putrescine <=> N-Acetylputrescine. Acetyl-CoA + Putrescine <=> CoA + N-Acetylputrescine (R01154, EC 2.3.1.57). Catalysed by diamine N-acetyltransferase: FAY30_12490.
  Putrescine <=> 4-Aminobutyraldehyde. Putrescine + 2-Oxoglutarate <=> 4-Aminobutyraldehyde + L-Glutamate (R01155, EC 2.6.1.82). Catalysed by putrescine aminotransferase: FAY30_19310.
  Carboxyspermidine <=> Spermidine. Carboxyspermidine <=> Spermidine + CO2 (R09081, EC 4.1.1.96). Catalysed by carboxynorspermidine decarboxylase: nspC.
  Agmatine <=> N1-[(S)-3-amino-3-carboxypropyl]agmatine. N1-[(S)-3-amino-3-carboxypropyl]agmatine + NADP+ + H2O <=> Agmatine + L-Aspartate 4-semialdehyde + NADPH + H+ (R13291, EC 1.5.1.55). Catalysed by carboxyaminopropylagmatine dehydrogenase: FAY30_03890.
  N1-[(S)-3-amino-3-carboxypropyl]agmatine <=> N1-(3-Aminopropyl)agmatine. N1-[(S)-3-amino-3-carboxypropyl]agmatine <=> N1-(3-Aminopropyl)agmatine + CO2 (R13284, EC 4.1.1.127). Catalysed by carboxyaminopropylagmatine decarboxylase: nspC.
  5-Hydroxy-N-formylkynurenine <=> 5-Hydroxykynurenine. 5-Hydroxy-N-formylkynurenine + H2O <=> 5-Hydroxykynurenine + Formate (R04911, EC 3.5.1.9). Catalysed by arylformamidase: kynB.
  3,4-Dihydroxymandelaldehyde <=> 3,4-Dihydroxyphenylethyleneglycol. 3,4-Dihydroxyphenylethyleneglycol + NAD+ <=> 3,4-Dihydroxymandelaldehyde + NADH + H+ (R04880, EC 1.1.1.1). Catalysed by S-(hydroxymethyl)glutathione dehydrogenase / alcohol dehydrogenase: FAY30_09870; acetaldehyde dehydrogenase / alcohol dehydrogenase: adhE.
  N-Methylhydantoin <=> N-Carbamoylsarcosine. ATP + N-Methylhydantoin + 2 H2O <=> ADP + Orthophosphate + N-Carbamoylsarcosine (R03187, EC 3.5.2.14). Catalysed by N-methylhydantoinase A: FAY30_13765; N-methylhydantoinase B: FAY30_13760.
  L-Glutamate 5-semialdehyde <=> L-Glutamate. L-Glutamate 5-semialdehyde + NAD+ + H2O <=> L-Glutamate + NADH + H+ (R00245, EC 1.2.1.88). Catalysed by 1-pyrroline-5-carboxylate dehydrogenase: pruA.
  3'-Phosphoadenylyl sulfate <=> Adenylyl sulfate. 3'-Phosphoadenylyl sulfate + H2O <=> Adenylyl sulfate + Orthophosphate (R00508, EC 3.1.3.7). Catalysed by bifunctional oligoribonuclease and PAP phosphatase NrnA: FAY30_18345.
  Galactitol <=> Galactitol 1-phosphate. Galactitol + Protein N(pi)-phospho-L-histidine <=> Galactitol 1-phosphate + Protein histidine (R05570, EC 2.7.1.200). Catalysed by galactitol PTS system EIIA component: FAY30_21205; galactitol PTS system EIIB component: FAY30_21190; galactitol PTS system EIIC component: FAY30_21200.
  Lactose <=> alpha-D-Glucose + D-Galactose. Lactose + H2O <=> alpha-D-Glucose + D-Galactose (R01678, EC 3.2.1.23). Catalysed by beta-galactosidase: FAY30_21650, FAY30_21970, FAY30_26785, FAY30_26915; evolved beta-galactosidase subunit alpha: ebgA (FAY30_03335), ebgA (FAY30_22410), FAY30_22830.
  Raffinose <=> Sucrose. Raffinose + H2O <=> D-Galactose + Sucrose (R01103, EC 3.2.1.22). Catalysed by alpha-galactosidase: FAY30_26880; alpha-galactosidase: FAY30_03260.
  Raffinose <=> Melibiose. Raffinose + H2O <=> Melibiose + D-Fructose (R02410, EC 3.2.1.26). Catalysed by beta-fructofuranosidase: FAY30_05305.
  Melibiose <=> D-Glucose. Melibiose + H2O <=> D-Galactose + D-Glucose (R01101, EC 3.2.1.22). Catalysed by alpha-galactosidase: FAY30_26880; alpha-galactosidase: FAY30_03260.
  Stachyose <=> D-Gal alpha 1->6D-Gal alpha 1->6D-Glucose. Stachyose + H2O <=> D-Gal alpha 1->6D-Gal alpha 1->6D-Glucose + D-Fructose (R03635, EC 3.2.1.26). Catalysed by beta-fructofuranosidase: FAY30_05305.
  D-Gal alpha 1->6D-Gal alpha 1->6D-Glucose <=> D-Galactose. D-Gal alpha 1->6D-Gal alpha 1->6D-Glucose + H2O <=> D-Galactose + Melibiose (R05549, EC 3.2.1.22). Catalysed by alpha-galactosidase: FAY30_26880; alpha-galactosidase: FAY30_03260.
  Raffinose <=> Stachyose. Stachyose + H2O <=> Raffinose + D-Galactose (R03634, EC 3.2.1.22). Catalysed by alpha-galactosidase: FAY30_26880; alpha-galactosidase: FAY30_03260.
  sn-Glycerol 3-phosphate <=> Glycerone phosphate. sn-Glycerol 3-phosphate + NAD+ <=> Glycerone phosphate + NADH + H+ (R00842, EC 1.1.1.94). Catalysed by glycerol-3-phosphate dehydrogenase (NAD(P)+): FAY30_04580, FAY30_16035.
  sn-Glycerol 3-phosphate <=> Glycerone phosphate. sn-Glycerol 3-phosphate + NADP+ <=> Glycerone phosphate + NADPH + H+ (R00844, EC 1.1.1.94). Catalysed by glycerol-3-phosphate dehydrogenase (NAD(P)+): FAY30_04580, FAY30_16035.
  sn-Glycerol 3-phosphate <=> Glycerol. ATP + Glycerol <=> ADP + sn-Glycerol 3-phosphate (R00847, EC 2.7.1.30). Catalysed by glycerol kinase: glpK (FAY30_08225).
  sn-Glycerol 3-phosphate <=> Glycerone phosphate. sn-Glycerol 3-phosphate + FAD <=> Glycerone phosphate + FADH2 (R00848, EC 1.1.5.3). Catalysed by glycerol-3-phosphate dehydrogenase: FAY30_08230.
  sn-Glycerol 3-phosphate <=> 1-Acyl-sn-glycerol 3-phosphate. Acyl phosphate + sn-Glycerol 3-phosphate <=> 1-Acyl-sn-glycerol 3-phosphate + Orthophosphate (R12241, EC 2.3.1.275). Catalysed by acyl phosphate:glycerol-3-phosphate acyltransferase: plsY (FAY30_02160), plsY (FAY30_13030).
  1,2-Diacyl-sn-glycerol <=> Phosphatidate. ATP + 1,2-Diacyl-sn-glycerol <=> ADP + Phosphatidate (R02240, EC 2.7.1.107). Catalysed by diacylglycerol kinase (ATP): FAY30_02230.
  Diglucosyldiacylglycerol <=> Glycerophosphoglycoglycerolipid. Phosphatidylglycerol + Diglucosyldiacylglycerol <=> 1,2-Diacyl-sn-glycerol + Glycerophosphoglycoglycerolipid (R05081, EC 2.7.8.20). Catalysed by lipoteichoic acid synthase: FAY30_09975, FAY30_14810.
  alpha-Kojibiosyldiacylglycerol <=> Glycerophosphoglycoglycerolipid. Phosphatidylglycerol + alpha-Kojibiosyldiacylglycerol <=> 1,2-Diacyl-sn-glycerol + Glycerophosphoglycoglycerolipid (R10849, EC 2.7.8.20). Catalysed by lipoteichoic acid synthase: FAY30_09975, FAY30_14810.
  N-Acetyl-D-glucosamine 6-phosphate <=> D-Glucosamine 6-phosphate. N-Acetyl-D-glucosamine 6-phosphate + H2O <=> D-Glucosamine 6-phosphate + Acetate (R02059, EC 3.5.1.25). Catalysed by N-acetylglucosamine-6-phosphate deacetylase: nagA (FAY30_06605), nagA (FAY30_22220).
  N-Acetyl-D-glucosamine 6-phosphate <=> N-Acetyl-D-mannosamine 6-phosphate (R02087, EC 5.1.3.9). Catalysed by N-acylglucosamine-6-phosphate 2-epimerase: FAY30_21810.
  N-Acetyl-D-glucosamine 6-phosphate <=> N-Acetylmuramic acid 6-phosphate. (R)-Lactate + N-Acetyl-D-glucosamine 6-phosphate <=> N-Acetylmuramic acid 6-phosphate + H2O (R08555, EC 4.2.1.126). Catalysed by N-acetylmuramic acid 6-phosphate etherase: murQ (FAY30_21260).
  Lactosylceramide <=> Globotriaosylceramide. H2O + Globotriaosylceramide <=> D-Galactose + Lactosylceramide (R05961, EC 3.2.1.22). Catalysed by alpha-galactosidase: FAY30_26880; alpha-galactosidase: FAY30_03260.
  Globotriaosylceramide <=> Globoside. H2O + Globoside <=> N-Acetyl-D-galactosamine + Globotriaosylceramide (R05963, EC 3.2.1.52). Catalysed by hexosaminidase: FAY30_01695, FAY30_22465, FAY30_23170.
  GM3 <=> GM2. GM2 + H2O <=> GM3 + N-Acetyl-D-galactosamine (R06004, EC 3.2.1.52). Catalysed by hexosaminidase: FAY30_01695, FAY30_22465, FAY30_23170.
  Pectate <=> 4-(4-Deoxy-alpha-D-gluc-4-enuronosyl)-D-galacturonate. Pectate <=> 4-(4-Deoxy-alpha-D-gluc-4-enuronosyl)-D-galacturonate + Pectate (R02361, EC 4.2.2.9). Catalysed by pectate disaccharide-lyase: FAY30_24085.
  5-Dehydro-4-deoxy-D-glucuronate <=> (4S)-4,6-Dihydroxy-2,5-dioxohexanoate (R04383, EC 5.3.1.17). Catalysed by 4-deoxy-L-threo-5-hexosulose-uronate ketol-isomerase: kduI (FAY30_24025).
  Ethanolamine <=> Acetaldehyde. Ethanolamine <=> Acetaldehyde + Ammonia (R00749, EC 4.3.1.7). Catalysed by ethanolamine ammonia-lyase large subunit: FAY30_21560, FAY30_21585; ethanolamine ammonia-lyase small subunit: FAY30_21555, FAY30_21580.
  CDP-diacylglycerol <=> Phosphatidylglycerophosphate. CDP-diacylglycerol + sn-Glycerol 3-phosphate <=> CMP + Phosphatidylglycerophosphate (R01801, EC 2.7.8.5). Catalysed by CDP-diacylglycerol---glycerol-3-phosphate 3-phosphatidyltransferase: pgsA (FAY30_09395).
  Phosphatidylglycerophosphate <=> Phosphatidylglycerol. Phosphatidylglycerophosphate + H2O <=> Phosphatidylglycerol + Orthophosphate (R02029, EC 3.1.3.27). Catalysed by phosphatidylglycerophosphatase: FAY30_17415; phosphatidylglycerophosphatase B: FAY30_10565, FAY30_21410.
  Cardiolipin <=> Phosphatidylglycerol. 2 Phosphatidylglycerol <=> Cardiolipin + Glycerol (R07390, EC 2.7.8.-). Catalysed by cardiolipin synthase A/B: cls (FAY30_07660), cls (FAY30_13145), cls (FAY30_24740), cls (FAY30_25150).
  D-Glucose 6-phosphate <=> D-Glucose. ATP + D-Glucose <=> ADP + D-Glucose 6-phosphate (R00299, EC 2.7.1.2). Catalysed by glucokinase: FAY30_03640, FAY30_16975, FAY30_22230.
  D-Glucose 6-phosphate <=> D-Fructose 6-phosphate (R00771, EC 5.3.1.9). Catalysed by glucose-6-phosphate isomerase: FAY30_19615.
  D-Ornithine <=> 5-Amino-2-oxopentanoic acid. D-Ornithine + 2-Oxo acid <=> 5-Amino-2-oxopentanoic acid + D-Amino acid (R02459, EC 2.6.1.21). Catalysed by D-alanine transaminase: dat.
  Lactosylceramide <=> Glucosylceramide. Lactosylceramide + H2O <=> Glucosylceramide + D-Galactose (R03355, EC 3.2.1.23). Catalysed by beta-galactosidase: FAY30_21650, FAY30_21970, FAY30_26785, FAY30_26915.
  Lactosylceramide sulfate <=> Gangliotriaosylceramide-II3 sulfate. Gangliotriaosylceramide-II3 sulfate + H2O <=> Lactosylceramide sulfate + N-Acetyl-D-galactosamine (R12963, EC 3.2.1.52). Catalysed by hexosaminidase: FAY30_01695, FAY30_22465, FAY30_23170.
  Glutathione <=> Cys-Gly. Glutathione + H2O <=> Cys-Gly + L-Glutamate (R00494, EC 3.4.19.13). Catalysed by gamma-glutamyltranspeptidase / glutathione hydrolase: ggt (FAY30_12155).
  Cys-Gly <=> Glycine + L-Cysteine. Cys-Gly + H2O <=> L-Cysteine + Glycine (R00899, EC 3.4.11.1). Catalysed by leucyl aminopeptidase: FAY30_19700.
  Glutathione <=> (5-L-Glutamyl)-L-amino acid. Glutathione + L-Amino acid <=> Cys-Gly + (5-L-Glutamyl)-L-amino acid (R01262, EC 2.3.2.2). Catalysed by gamma-glutamyltranspeptidase / glutathione hydrolase: ggt.
  R-S-Glutathione <=> R-S-Cysteinylglycine. R-S-Glutathione + H2O <=> R-S-Cysteinylglycine + L-Glutamate (R03916, EC 2.3.2.2). Catalysed by gamma-glutamyltranspeptidase / glutathione hydrolase: ggt.
  R-S-Cysteinylglycine <=> S-Substituted L-cysteine. R-S-Cysteinylglycine + H2O <=> S-Substituted L-cysteine + Glycine (R04951, EC 3.4.11.1). Catalysed by leucyl aminopeptidase: FAY30_19700.
  Glutathione disulfide <=> Glutathione. Hydrogen peroxide + 2 Glutathione <=> Glutathione disulfide + 2 H2O (R00274, EC 1.11.1.9). Catalysed by glutathione peroxidase: FAY30_22030.
  L-Fuculose 1-phosphate <=> Glycerone phosphate. L-Fuculose 1-phosphate <=> Glycerone phosphate + (S)-Lactaldehyde (R02262, EC 4.1.2.17). Catalysed by L-fuculose-phosphate aldolase: FAY30_12985.
  L-Fucono-1,5-lactone <=> L-Fuconate. L-Fucono-1,5-lactone + H2O <=> L-Fuconate (R10689, EC 3.1.1.120). Catalysed by L-fucono-1,5-lactonase: FAY30_26765.
  Nitroalkane <=> Nitrite. Ethylnitronate + Oxygen + Reduced FMN <=> Acetaldehyde + Nitrite + FMN + H2O (R00025, EC 1.13.12.16). Catalysed by nitronate monooxygenase: FAY30_12925, FAY30_14685.
  Peptide <=> L-Proline. Peptide + H2O <=> L-Proline + Peptide (R00135, EC 3.4.11.5). Catalysed by proline iminopeptidase: FAY30_01680, FAY30_12585.
  (R)-Malate <=> Pyruvate. (R)-Malate + NAD+ <=> Pyruvate + CO2 + NADH + H+ (R00215, EC 1.1.1.83). Catalysed by tartrate dehydrogenase/decarboxylase / D-malate dehydrogenase: FAY30_02515, FAY30_11830.
  4-Hydroxy-2-oxoglutarate <=> Glyoxylate. 4-Hydroxy-2-oxoglutarate <=> Pyruvate + Glyoxylate (R00470, EC 4.1.3.42). Catalysed by 2-dehydro-3-deoxyphosphogluconate aldolase / (4S)-4-hydroxy-2-oxoglutarate aldolase: FAY30_24035, FAY30_26675.
  L-Asparagine <=> L-Aspartate. L-Asparagine + H2O <=> L-Aspartate + Ammonia (R00485, EC 3.5.1.1). Catalysed by L-asparaginase: FAY30_16095.
  Nitrile <=> Ammonia. Nitrile + 2 H2O <=> Carboxylate + Ammonia (R00540, EC 3.5.5.1). Catalysed by nitrilase: FAY30_09500.
  L-Asparagine <=> L-Aspartate. ATP + L-Aspartate + L-Glutamine + H2O <=> AMP + Diphosphate + L-Asparagine + L-Glutamate (R00578, EC 6.3.5.4). Catalysed by asparagine synthase (glutamine-hydrolysing): asnB (FAY30_07430), asnB (FAY30_18845).
  ITP <=> IDP. ITP + H2O <=> IDP + Orthophosphate (R00719, EC 3.6.1.73). Catalysed by inosine/xanthosine triphosphatase: FAY30_18615.
